finalNodulatedPlantAPR21 (diCenzo-Lab/011_2023_Soybean_FBA): bja00680
Organism: an organism or community that the file does not name
6 reactions and 6 genes.
The model file names no subsystems; reactions are grouped by the subsystem or pathway that their identifiers have in BiGG, VMH, KEGG or MetaCyc, so a group may be only a fragment of its pathway.

1. Bacteroid_ACS (Bacteroid_MNXR95413)
   Bacteroid_ac + Bacteroid_atp + Bacteroid_coa → Bacteroid_accoa + Bacteroid_amp + Bacteroid_ppi  (cytosol)
   Genes: Bacteroid_blr0573

2. Bacteroid_ENO (Bacteroid_MNXR97932)
   Bacteroid_2pg ⇌ Bacteroid_h2o + Bacteroid_pep  (cytosol)
   Genes: Bacteroid_bll4794

3. Bacteroid_FDXNH
   2 Bacteroid_MNXM169 + 2 Bacteroid_MNXM1 → 2 Bacteroid_MNXM178 + 2 Bacteroid_MNXM195  (extracellular space)
   Genes: Bacteroid_bll6944

4. Bacteroid_MTHFR3 (Bacteroid_MNXR145718)
   Bacteroid_5mthf + Bacteroid_nadp ⇌ 2 Bacteroid_h + Bacteroid_mlthf + Bacteroid_nadph  (cytosol)
   Genes: Bacteroid_bll1419

5. Bacteroid_PGM (Bacteroid_MNXR102547)
   Bacteroid_2pg ⇌ Bacteroid_3pg  (cytosol)
   Genes: Bacteroid_blr0686

6. Bacteroid_SGLYAT
   Bacteroid_glx + Bacteroid ser L ⇌ Bacteroid_gly + Bacteroid_hpyr  (cytosol)
   Genes: Bacteroid_bll6037